Valine, leucine and isoleucine biosynthesis in Cutibacterium acnes SK137
Subsystem of 553199.9 (emmamglass/PATHGENN), a genome-scale metabolic model of Cutibacterium acnes SK137. It holds 15 reactions and 9 genes.
The model file names no subsystems; reactions are grouped by the subsystem or pathway that their identifiers have in BiGG, VMH, KEGG or MetaCyc, so a group may be only a fragment of its pathway.
Identifiers like pad:TIIST44_07685 are KEGG genes, often of other species, which seem to stand in for this genome's matching genes.

1. (2R,3S)-3-isopropylmalate:NAD+ oxidoreductase, EC 1.1.1.85
   3-Isopropylmalate + NAD ⇌ 2-isopropyl-3-oxosuccinate + NADH + H+  (cytosol)
   Genes: pad:TIIST44_07685 or pak:HMPREF0675_4418

2. (S)-2-acetolactate pyruvate-lyase (carboxylating), EC 2.2.1.6, 4.1.3.18
   2 Pyruvate + H+ → CO2 + (2S)-2-hydroxy-2-methyl-3-oxobutanoate  (cytosol)
   Genes: pav:TIA2EST22_06855 or prl:BCB70_03490

3. (R)-2,3-Dihydroxy-3-methylbutanoate:NADP+ oxidoreductase (isomerizing), EC 1.1.1.86
   NADPH + H+ + (2S)-2-hydroxy-2-methyl-3-oxobutanoate ⇌ (2R)-2,3-dihydroxy-3-methylbutanoate + NADP  (cytosol)
   Genes: pac:PPA1372

4. (S)-2-Acetolactate methylmutase, EC 1.1.1.86, 5.4.99.3
   (2S)-2-hydroxy-2-methyl-3-oxobutanoate ⇌ 2-Oxo-3-hydroxyisovalerate  (cytosol)
   Genes: pac:PPA1372

5. (R)-2,3-Dihydroxy-3-methylbutanoate:NADP+ oxidoreductase, EC 1.1.1.86
   NADP + 2,3-Dihydroxy-isovalerate ⇌ NADPH + H+ + 2-Oxo-3-hydroxyisovalerate  (cytosol)
   Genes: pac:PPA1372

6. 2-Isopropylmalate Synthase, EC 2.3.3.13, 4.1.3.12
   H2O + Acetyl-CoA + 3-Methyl-2-oxobutanoate → 2-Isopropylmalate + CoA + H+  (cytosol)
   Genes: pak:HMPREF0675_3997

7. Isopropylmalate Isomerase, EC 4.2.1.33
   2-Isopropylmalate ⇌ 2-Isopropylmaleate + H2O  (cytosol)
   Genes: pac:PPA1363 or pak:HMPREF0675_4407 or pac:PPA1362

8. Isopropylmalate Isomerase, EC 4.2.1.33
   3-Isopropylmalate ⇌ H2O + 2-Isopropylmaleate  (cytosol)
   Genes: pac:PPA1363 or pak:HMPREF0675_4407 or pac:PPA1362

9. (R)-2-Methylmalate Hydro-Lyase, EC 4.2.1.35
   D-Citramalate ⇌ H2O + Citraconate  (cytosol)
   Genes: pac:PPA1363 or pak:HMPREF0675_4407 or pac:PPA1362

10. 2-methylmaleate hydratase
   Citraconate + H2O ⇌ D-erythro-3-Methylmalate  (cytosol)
   Genes: pac:PPA1363 or pak:HMPREF0675_4407 or pac:PPA1362

11. (2R,3S)-3-methylmalate:NAD+ oxidoreductase, EC 1.1.1.85
   D-erythro-3-Methylmalate + NAD → NADH + CO2 + 2-Oxobutyrate  (cytosol)
   Genes: pad:TIIST44_07685 or pak:HMPREF0675_4418

12. Acetolactate Synthase, EC 2.2.1.6
   Pyruvate + H+ + 2-Oxobutyrate ⇌ CO2 + 2-Aceto-2-hydroxybutanoate  (cytosol)
   Genes: pav:TIA2EST22_06855 or prl:BCB70_03490

13. (S)-2-Aceto-2-hydroxybutanoate:NADP+ oxidoreductase (isomerizing), EC 1.1.1.86, 5.4.99.3
   2-Aceto-2-hydroxybutanoate ⇌ (R)-3-Hydroxy-3-methyl-2-oxopentanoate  (cytosol)
   Genes: pac:PPA1372

14. (R)-2,3-Dihydroxy-3-methylpentanoate:NADP+ oxidoreductase, EC 1.1.1.86
   2,3-Dihydroxy-3-methylvalerate + NADP ⇌ NADPH + H+ + (R)-3-Hydroxy-3-methyl-2-oxopentanoate  (cytosol)
   Genes: pac:PPA1372

15. (R)-2,3-Dihydroxy-3-methylpentanoate hydro-lyase, EC 4.2.1.9
   2,3-Dihydroxy-3-methylvalerate → H2O + 3MOP  (cytosol)

Genes: pad:TIIST44_07685, pak:HMPREF0675_4418, pav:TIA2EST22_06855, prl:BCB70_03490, pak:HMPREF0675_3997, pac:PPA1363, pak:HMPREF0675_4407, pac:PPA1362, pac:PPA1372